907262.3 (emmamglass/Gardnerella_Pangenome): Pentose and glucuronate interconversions
Organism: Gardnerella vaginalis 41V
8 reactions and 8 genes.
The model file names no subsystems; reactions are grouped by the subsystem or pathway that their identifiers have in BiGG, VMH, KEGG or MetaCyc, so a group may be only a fragment of its pathway.
The model names genes by KEGG entries, such as bad:BAD_0422. These are probably homologs, not this organism's own genes.

1. D-xylose aldose-ketose-isomerase (rxn38835_c), EC 5.3.1.5
   alpha-D-Xylose ⇌ D-Lyxulose  (cytosol)
   Genes: bad:BAD_0422

2. Xylulokinase (rxn32122_c), EC 2.7.1.17
   ATP + D-Lyxulose ⇌ ADP + H+ + D-Xylulose5-phosphate  (cytosol)
   Genes: bgx:ESN35_08215

3. L-ribulose-5-phosphate 4-epimerase (rxn04082_c), EC 5.1.3.4
   L-ribulose-5-phosphate ⇌ D-Xylulose5-phosphate  (cytosol)
   Genes: gvh:HMPREF9231_1182

4. 2-Dehydro-3-Deoxy-D-Pentonate Glycolaldehyde-Lyase (Pyruvate-Forming) (rxn01306_c), EC 4.1.2.28
   2-Dehydro-3-deoxy-D-xylonate ⇌ Glycolaldehyde + Pyruvate  (cytosol)
   Genes: gvh:HMPREF9231_0874 or est:DN752_12410

5. ATP:D-ribulose 5-phosphotransferase (rxn15219_c), EC 2.7.1.16
   alpha-D-Ribulose + ATP ⇌ ADP + H+ + D-Ribulose5-phosphate  (cytosol)
   Genes: lpl:lp_3556

6. L-Arabinose aldose-ketose-isomerase (rxn15245_c), EC 5.3.1.4
   alpha-L-Arabinose ⇌ L-Ribulose  (cytosol)
   Genes: gvh:HMPREF9231_1181

7. ATP:L-ribulose 5-phosphotransferase (rxn01763_c), EC 2.7.1.16
   L-Ribulose + ATP ⇌ L-ribulose-5-phosphate + ADP + H+  (cytosol)
   Genes: lpl:lp_3556

8. GALU (rxn38117_c), EC 2.7.7.9
   UTP + Glucose-1-phosphate ⇌ PPi + UDP-glucose  (cytosol)
   Genes: gvh:HMPREF9231_0746

Genes: gvh:HMPREF9231_1182, bad:BAD_0422, gvh:HMPREF9231_0874, est:DN752_12410, lpl:lp_3556, bgx:ESN35_08215, gvh:HMPREF9231_1181, gvh:HMPREF9231_0746